Degradation of aromatic compounds in Lactiplantibacillus plantarum WCFS1
Subsystem of model_Lplantarum_diamond_auto (BioSystemsUM/merlinv4_paper), a genome-scale metabolic model of Lactiplantibacillus plantarum WCFS1. It holds 4 reactions and 5 genes.

reaction | equation | compartment | EC | gene rule | PMID
(2-Naphthyl)methanol + NAD+ <=> 2-Naphthaldehyde + NADH + H+ | (2-Naphthyl)methanol + NAD+ <=> H+ + NADH + 2-Naphthaldehyde | inside | 1.1.1.1 | lp_3054 or lp_3662 or lp_1665 | -
2-Carboxy-2,5-dihydro-5-oxofuran-2-acetate <=> 2-Oxo-2,3-dihydrofuran-5-acetate + CO2 | 2-Carboxy-2,5-dihydro-5-oxofuran-2-acetate <=> 2-Oxo-2,3-dihydrofuran-5-acetate + CO2 | inside | 4.1.1.44 | lp_2852 | -
4-Hydroxyphenylacetate + Oxygen + NADH + H+ <=> 3,4-Dihydroxyphenylacetate + NAD+ + H2O | Oxygen + H+ + 4-Hydroxyphenylacetate + NADH <=> H2O + 3,4-Dihydroxyphenylacetate + NAD+ | inside | 1.14.14.9 | lp_0070 | -
1-Hydroxymethylnaphthalene + NAD+ <=> 1-Naphthaldehyde + NADH + H+ | 1-Hydroxymethylnaphthalene + NAD+ <=> H+ + 1-Naphthaldehyde + NADH | inside | 1.1.1.1 | lp_3662 or lp_3054 or lp_1665 | -